One subsystem of AGORA2 Escherichia coli KTE188, a genome-scale metabolic model of Escherichia coli KTE188, version 2.01: 7 reactions and 8 genes.

1. CMP-N-acetylneuraminate:alpha-N-acetylneuraminyl-2,3-beta-D-galactoside alpha-2,8-N-acetylneuraminyltransferase
   CMP-N-acetyl-beta-neuraminate(2-) + alpha-N-acetylneuraminosyl-(2->3)-beta-D-galactosyl-(1->4)-beta-D-glucosylceramide(1-) ⇌ CMP + GD3 + H+  (cytosol)
   Genes: WP_000347211.1 or A13M_RS20105

2. CMP-N-acetylneuraminate:alpha-N-acetylneuraminyl-2,3-beta-D-galactoside alpha-2,8-N-acetylneuraminyltransferase
   alpha-N-Acetylneuraminyl-2,3-beta-D-galactosyl-R + CMP-N-acetyl-beta-neuraminate(2-) ⇌ alpha-N-Acetylneuraminyl-2,8-alpha-N-acetylneuraminyl-2,3-beta-D- galactosyl-R + CMP + H+  (cytosol)
   Genes: A13M_RS20105 or WP_000347211.1

3. Acylneuraminyl hydrolase
   N-acetylneuraminate + GT1b ⇌ GQ1 + H2O  (cytosol)
   Genes: WP_000871498.1

4. Acylneuraminyl hydrolase
   N-acetylneuraminate + D-galactosyl-N-acylsphingosine + H+ ⇌ N-Acetylneuraminyl-Galactosylceramide + H2O  (cytosol)
   Genes: WP_000871498.1

5. beta-L-galactose-1-phosphate phosphohydrolase
   D-galactopyranose 1-phosphate + H2O ⇌ L-Galactose + phosphate  (cytosol)
   Genes: WP_001298457.1

6. D-Galactosyl-N-acetyl-D-galactosaminyl-(N-acetylneuraminyl)-D- galactosyl-D-glucosylceramide galactohydrolase
   ganglioside GM1 + H2O ⇌ N-Acetyl-D-galactosaminyl-1,4-beta-N-acetylneuraminyl-2,3-alpha-D- galactosyl-1,4-beta-D-glucosylceramide + D-Galactose  (cytosol)
   Genes: WP_000177874.1 or A13M_RS20405

7. UDP-alpha-D-galactose:D-galactosyl-(1->4)-beta-D-glucosyl-R 3-beta-galactosyltransferase
   D-Galactosyl-1,4-beta-D-glucosyl-R + UDP-D-galactose(2-) ⇌ D-Galactosyl-1,3-beta-D-galactosyl-1,4-beta-D-glucosyl-R + H+ + UDP  (cytosol)
   Genes: WP_000139678.1 or A13M_RS21600

Subsystem: N-glycan degradation